Carbon fixation pathways in prokaryotes in Burkholderia mallei (strain NCTC 10229)
Subsystem of Path2Models BMID000000140740, a genome-scale metabolic model of Burkholderia mallei (strain NCTC 10229). It holds 29 reactions and 80 genes.
The model assigns no subsystems; reactions are grouped by the KEGG pathway of their KEGG reaction, so a group may be only a fragment of its pathway. Arrows are two-way because the pipeline did not curate directions.

reaction | equation | compartment | EC | gene rule | PMID
Succinate:CoA ligase (ADP-forming) | ADP + phosphate + succinyl-CoA(5-) <=> CoA + succinate(2-) + ATP | intracellular | 6.2.1.4, 6.2.1.5 | BMA10229_A2400 or BMA10229_A2401 | -
Succinate:(acceptor) oxidoreductase | H(+) + succinate(2-) + FAD <=> H(+) + FADH2 + fumarate(2-) | intracellular | 1.3.5.1, 1.3.99.1 | BMA10229_1307 or BMA10229_1829 or BMA10229_1830 or BMA10229_1831 or BMA10229_1832 | -
(S)-malate hydro-lyase (fumarate-forming) | H2O + fumarate(2-) <=> (S)-malate | intracellular | 4.2.1.2 | BMA10229_1085 or BMA10229_A0889 or MetaCyc_GJI8_889_MONOMER | -
(S)-malate:NAD+ oxidoreductase | H(+) + NADH(2-) + oxaloacetate <=> NAD(+) + (S)-malate | intracellular | 1.1.1.299, 1.1.1.37, 1.1.1.38 | BMA10229_1827 or MetaCyc_GJI8_5234_MONOMER | -
succinyl-CoA:malate CoA-transferase | succinyl-CoA(5-) + (S)-malate <=> (S)-malyl-CoA + succinate(2-) | intracellular | 2.8.3.- | BMA10229_A2400 or BMA10229_A2401 | -
(S)-3-Hydroxybutanoyl-CoA:NAD+ oxidoreductase | H(+) + NADH(2-) + acetoacetyl-CoA(4-) <=> (S)-3-hydroxybutanoyl-CoA(4-) + NAD(+) | intracellular | 1.1.1.157, 1.1.1.211, 1.1.1.35 | BMA10229_A1822 or BMA10229_A2331 or BMA10229_A3376 or BMA10229_0985 | -
(S)-3-Hydroxybutanoyl-CoA hydro-lyase | H2O + crotonoyl-CoA(4-) <=> (S)-3-hydroxybutanoyl-CoA(4-) | intracellular | 4.2.1.-, 4.2.1.116, 4.2.1.17, 4.2.1.55 | BMA10229_0930 or BMA10229_A1350 or BMA10229_A1822 or MetaCyc_GJI8_1822_MONOMER | -
5-methyltetrahydrofolate:NAD+ oxidoreductase | H(+) + NADH(2-) + (6R)-5,10-methylenetetrahydrofolate <=> 5-methyltetrahydrofolate(2-) + NAD(+) | intracellular | 1.5.1.20 | BMA10229_A1703 or MetaCyc_GJI8_1703_MONOMER | -
isocitrate hydro-lyase (cis-aconitate-forming) | H2O + cis-aconitate(3-) <=> isocitrate(3-) | intracellular | 4.2.1.3 | BMA10229_1164 or BMA10229_1823 | -
Isocitrate:NADP+ oxidoreductase (decarboxylating) | CO(2) + 2-oxoglutarate + NADPH <=> NADP(+) + isocitrate(3-) | intracellular | 1.1.1.42 | BMA10229_A1015 | -
3-hydroxypropionate:NADP+ oxidoreductase | H(+) + 3-oxopropanoate + NADPH <=> NADP(+) + 3-hydroxypropanoate | intracellular | 1.1.1.-, 1.1.1.298 | BMA10229_A2666 or BMA10229_0602 or MetaCyc_GJI8_2666_MONOMER | -
3-oxopropanoate:NADP+ oxidoreductase (CoA-malonylating) | H(+) + malonyl-CoA(5-) + NADPH <=> CoA + 3-oxopropanoate + NADP(+) | intracellular | 1.2.1.-, 1.2.1.18, 1.2.1.75 | BMA10229_0157 or BMA10229_A1611 | -
5,10-methylenetetrahydrofolate:NADP+ oxidoreductase | (6R)-5,10-methylenetetrahydrofolate + NADP(+) <=> (6R)-5,10-methenyltetrahydrofolate + NADPH | intracellular | 1.5.1.5 | BMA10229_A3085 or MetaCyc_GJI8_3086_MONOMER | -
5,10-Methenyltetrahydrofolate 5-hydrolase (decyclizing) | H2O + (6R)-5,10-methenyltetrahydrofolate <=> H(+) + 10-formyltetrahydrofolate(2-) | intracellular | 3.5.4.9, 6.3.4.3 | BMA10229_A3085 or MetaCyc_GJI8_3086_MONOMER | -
Formate:tetrahydrofolate ligase (ADP-forming) | ATP + formate + (6S)-5,6,7,8-tetrahydrofolate <=> 10-formyltetrahydrofolate(2-) + ADP + phosphate | intracellular | 3.5.4.9, 6.3.4.3 | BMA10229_A0832 or BMA10229_A1031 or BMA10229_A1131 or MetaCyc_GJI8_3086_MONOMER | -
formate:NADP+ oxidoreductase | formate + NADP(+) <=> CO(2) + NADPH | intracellular | 1.2.1.2, 1.2.1.43 | BMA10229_1897 or BMA10229_1898 or BMA10229_1899 or BMA10229_1900 or BMA10229_1901 or BMA10229_A0965 or BMA10229_A0966 or BMA10229_A0967 or MetaCyc_GJI8_5306_MONOMER | -
phosphate:oxaloacetate carboxy-lyase (adding phosphate;phosphoenolpyruvate-forming) | H(+) + oxaloacetate + phosphate <=> CO(2) + H2O + phosphoenolpyruvate | intracellular | 4.1.1.31 | BMA10229_A2999 or BMA10229_A0620 | -
pyruvate:ferredoxin 2-oxidoreductase (CoA-acetylating) | H(+) + CO(2) + reduced ferredoxin + acetyl-CoA(4-) <=> CoA + oxidized ferredoxin + pyruvate | intracellular | 1.2.7.-, 1.2.7.1 | BMA10229_1319 or BMA10229_1842 or BMA10229_A0164 or BMA10229_A3090 or BMA10229_A3091 or BMA10229_A3092 | -
2-oxoglutarate:ferredoxin oxidoreductase (decarboxylating) | 2 H(+) + CO(2) + 2 reduced ferredoxin + succinyl-CoA(5-) <=> CoA + 2 oxidized ferredoxin + 2-oxoglutarate | intracellular | 1.2.7.3 | BMA10229_1319 or BMA10229_A0164 or BMA10229_A0165 or BMA10229_A0166 or BMA10229_A3092 | -
ATP:pyruvate,water phosphotransferase | H2O + pyruvate + ATP <=> 2 H(+) + AMP + phosphoenolpyruvate + phosphate | intracellular | 2.7.9.2 | BMA10229_A3277 or BMA10229_A2427 or MetaCyc_GJI8_3276_MONOMER | -
Pyruvate:carbon-dioxide ligase (ADP-forming) | pyruvate + ATP + bicarbonate <=> H(+) + oxaloacetate + ADP + phosphate | intracellular | 6.4.1.1 | MetaCyc_GJI8_1282_MONOMER | -
acetyl-CoA:oxaloacetate C-acetyltransferase [(pro-S)-carboxymethyl-forming, ADP-phosphorylating] | CoA + citrate + ATP <=> acetyl-CoA(4-) + oxaloacetate + ADP + phosphate | intracellular | 2.3.3.8, 4.1.3.6 | BMA10229_1834 or BMA10229_1254 or BMA10229_1826 or BMA10229_1932 | -
Acetate:CoA ligase (AMP-forming) | diphosphate(3-) + AMP + acetyl-CoA(4-) <=> CoA + acetate + ATP | intracellular | 6.2.1.1 | BMA10229_1081 or BMA10229_A0554 or BMA10229_1742 or MetaCyc_GJI8_554_MONOMER or MetaCyc_GJI8_4488_MONOMER | -
ATP:acetate phosphotransferase | acetyl phosphate(2-) + ADP <=> acetate + ATP | intracellular | 2.7.2.1, 2.7.2.15 | MetaCyc_GJI8_832_MONOMER | -
Acetyl-CoA:acetyl-CoA C-acetyltransferase | CoA + acetoacetyl-CoA(4-) <=> 2 acetyl-CoA(4-) | intracellular | 2.3.1.16, 2.3.1.9 | BMA10229_A0086 or BMA10229_A0091 or BMA10229_A1823 or BMA10229_A2010 or BMA10229_A3378 | -
Acetyl-CoA:carbon-dioxide ligase (ADP-forming) | H(+) + malonyl-CoA(5-) + ADP + phosphate <=> acetyl-CoA(4-) + ATP + bicarbonate | intracellular | 6.4.1.2 | BMA10229_1181 or BMA10229_1861 or BMA10229_A1281 or BMA10229_A1282 or BMA10229_A3158 | -
acetyl-CoA:phosphate acetyltransferase | CoA + acetyl phosphate(2-) <=> acetyl-CoA(4-) + phosphate | intracellular | 2.3.1.8 | MetaCyc_GJI8_1969_MONOMER | -
citrate hydro-lyase (cis-aconitate-forming) | H2O + cis-aconitate(3-) <=> citrate | intracellular | 4.2.1.3, 4.2.1.4 | BMA10229_1164 or BMA10229_1823 or MetaCyc_GJI8_4571_MONOMER or MetaCyc_GJI8_5230_MONOMER | -
3-Hydroxypropionyl-CoA hydro-lyase | H2O + acryloyl-CoA(4-) <=> 3-hydroxypropanoyl-CoA(4-) | intracellular | 4.2.1.116, 4.2.1.17 | BMA10229_0930 or BMA10229_A1350 or BMA10229_A1822 | -